D-Glutamine and D-glutamate metabolism in Lactiplantibacillus herbarum
Subsystem of Lactobacillus herbarum strain TCF032-E4 (Tjmoutinho/Lactobacillus), a genome-scale metabolic model of Lactiplantibacillus herbarum. It holds 3 reactions and 3 genes.
The model file names no subsystems; reactions are grouped by the subsystem or pathway that their identifiers have in BiGG, VMH, KEGG or MetaCyc, so a group may be only a fragment of its pathway.

1. glutamate racemase, EC 5.1.1.3
   L-Glutamate ⇌ D-Glutamate  (cytosol)
   Genes: 1670446_._3_._peg_._1963 or 1670446_._3_._peg_._2315

2. UDP-N-acetylmuramoyl-L-alanine:D-glutamate ligase(ADP-forming), EC 6.3.2.9
   ATP + D-Glutamate + UDP-N-acetylmuramoyl-L-alanine → ADP + Phosphate + H+ + UDP-N-acetylmuramoyl-L-alanyl-D-glutamate  (cytosol)
   Genes: 1670446_._3_._peg_._2330

3. UDP-N-acetylmuramate:L-alanine ligase (ADP-forming), EC 6.3.2.8
   ATP + L-Alanine + UDP-MurNAc → ADP + Phosphate + H+ + UDP-N-acetylmuramoyl-L-alanine  (cytosol)

Genes: 1670446_._3_._peg_._2330, 1670446_._3_._peg_._1963, 1670446_._3_._peg_._2315